One subsystem of bin_101 (hariszaf/microbetag), a genome-scale metabolic model of an organism or community that the file does not name: 7 reactions and 17 genes.
The model file names no subsystems; reactions are grouped by the subsystem or pathway that their identifiers have in BiGG, VMH, KEGG or MetaCyc, so a group may be only a fragment of its pathway.

reaction | equation | compartment | EC | gene rule | PMID
Succinate:CoA ligase (ADP-forming) | ATP + CoA + Succinate -> Succinyl-CoA + ADP + Phosphate | cytosol | 6.2.1.5 | bin_101.peg.1322 and bin_101.peg.118 | -
(S)-malate hydro-lyase (fumarate-forming) | L-Malate <-> H2O + Fumarate | cytosol | 4.2.1.2 | bin_101.peg.901 or bin_101.peg.900 | -
Isocitrate:NADP+ oxidoreductase (decarboxylating) | Isocitrate + NADP <-> NADPH + H+ + Oxalosuccinate | cytosol | 1.1.1.42 | bin_101.peg.1235 | -
oxalosuccinate carboxy-lyase (2-oxoglutarate-forming) | Oxalosuccinate + H+ -> 2-Oxoglutarate + CO2 | cytosol | 1.1.1.42, 4.1.1.- | bin_101.peg.1235 | -
2-oxoglutarate:ferredoxin oxidoreductase (decarboxylating) | CoA + 2-Oxoglutarate + 2 Oxidizedferredoxin -> CO2 + H+ + Succinyl-CoA + 2 Reducedferredoxin | cytosol | 1.2.7.3 | bin_101.peg.688 or bin_101.peg.435 or bin_101.peg.886 or bin_101.peg.685 or bin_101.peg.898 or bin_101.peg.434 or bin_101.peg.687 or bin_101.peg.1858 or bin_101.peg.686 or bin_101.peg.897 or bin_101.peg.435 | -
isocitrate hydro-lyase (cis-aconitate-forming) | Isocitrate <-> cis-Aconitate + H2O | cytosol | 4.2.1.3 | bin_101.peg.474 or bin_101.peg.1234 | -
citrate hydro-lyase (cis-aconitate-forming) | Citrate <-> H2O + cis-Aconitate | cytosol | 4.2.1.3, 4.2.1.4 | bin_101.peg.474 or bin_101.peg.1234 | -

Genes: bin_101.peg.1235, bin_101.peg.1322, bin_101.peg.118, bin_101.peg.901, bin_101.peg.900, bin_101.peg.474, bin_101.peg.1234, bin_101.peg.688, bin_101.peg.435, bin_101.peg.886, bin_101.peg.685, bin_101.peg.898, bin_101.peg.434, bin_101.peg.687, bin_101.peg.1858, bin_101.peg.686, bin_101.peg.897

Subsystem: Citrate cycle (TCA cycle)